Transport reactions (facilitated diffusion) in Kluyveromyces marxianus (part 23 of 23)
Subsystem of The Consensus Genome-Scale Metabolic Model of Kluyveromyces marxianus (LabFisUFV/KmarxianusEthanol), a genome-scale metabolic model of Kluyveromyces marxianus. It holds 4534 reactions and 113 genes.

- H+ [cytoplasm] + nicotinate [cytoplasm] + 71.161 prot_W0T8L7 [cytoplasm] => H+ [extracellular] + nicotinate [extracellular]. antiport: H+ vs nicotinate [e]<=>[c] (reversible), encoded by KLMA_30672.
- H+ [extracellular] + nicotinate [extracellular] + 162.791 prot_W0T9E4 [cytoplasm] => H+ [cytoplasm] + nicotinate [cytoplasm]. antiport: H+ vs nicotinate [e]<=>[c], encoded by KLMA_40006.
- H+ [cytoplasm] + nicotinate [cytoplasm] + 162.791 prot_W0T9E4 [cytoplasm] => H+ [extracellular] + nicotinate [extracellular]. antiport: H+ vs nicotinate [e]<=>[c] (reversible), encoded by KLMA_40006.
- H+ [extracellular] + nicotinate [extracellular] => H+ [cytoplasm] + nicotinate [cytoplasm]. antiport: H+ vs nicotinate [e]<=>[c], encoded by KLMA_50001.
- H+ [cytoplasm] + nicotinate [cytoplasm] => H+ [extracellular] + nicotinate [extracellular]. antiport: H+ vs nicotinate [e]<=>[c] (reversible), encoded by KLMA_50001.
- H+ [extracellular] + nicotinate [extracellular] + 0.281002 prot_W0TBG8 [cytoplasm] => H+ [cytoplasm] + nicotinate [cytoplasm]. antiport: H+ vs nicotinate [e]<=>[c], encoded by KLMA_50121.
- H+ [cytoplasm] + nicotinate [cytoplasm] + 0.281002 prot_W0TBG8 [cytoplasm] => H+ [extracellular] + nicotinate [extracellular]. antiport: H+ vs nicotinate [e]<=>[c] (reversible), encoded by KLMA_50121.
- H+ [extracellular] + nicotinate [extracellular] + 40.4039 prot_A0A1L7LME2 [cytoplasm] => H+ [cytoplasm] + nicotinate [cytoplasm]. antiport: H+ vs nicotinate [e]<=>[c], encoded by KLMA_60558.
- H+ [cytoplasm] + nicotinate [cytoplasm] + 40.4039 prot_A0A1L7LME2 [cytoplasm] => H+ [extracellular] + nicotinate [extracellular]. antiport: H+ vs nicotinate [e]<=>[c] (reversible), encoded by KLMA_60558.
- H+ [extracellular] + nicotinate [extracellular] + 40.8106 prot_W0TIA2 [cytoplasm] => H+ [cytoplasm] + nicotinate [cytoplasm]. antiport: H+ vs nicotinate [e]<=>[c], encoded by KLMA_70001.
- H+ [cytoplasm] + nicotinate [cytoplasm] + 40.8106 prot_W0TIA2 [cytoplasm] => H+ [extracellular] + nicotinate [extracellular]. antiport: H+ vs nicotinate [e]<=>[c] (reversible), encoded by KLMA_70001.
- H+ [extracellular] + nicotinate [extracellular] + 400.946 prot_W0TB88 [cytoplasm] => H+ [cytoplasm] + nicotinate [cytoplasm]. antiport: H+ vs nicotinate [e]<=>[c], encoded by QDR3.
- H+ [cytoplasm] + nicotinate [cytoplasm] + 400.946 prot_W0TB88 [cytoplasm] => H+ [extracellular] + nicotinate [extracellular]. antiport: H+ vs nicotinate [e]<=>[c] (reversible), encoded by QDR3.
- H+ [extracellular] + nicotinate [extracellular] + 15.5136 prot_W0T3S9 [cytoplasm] => H+ [cytoplasm] + nicotinate [cytoplasm]. antiport: H+ vs nicotinate [e]<=>[c], encoded by DAL5.
- H+ [cytoplasm] + nicotinate [cytoplasm] + 15.5136 prot_W0T3S9 [cytoplasm] => H+ [extracellular] + nicotinate [extracellular]. antiport: H+ vs nicotinate [e]<=>[c] (reversible), encoded by DAL5.
- H+ [extracellular] + nicotinate [extracellular] + 43.9553 prot_W0TDU9 [cytoplasm] => H+ [cytoplasm] + nicotinate [cytoplasm]. antiport: H+ vs nicotinate [e]<=>[c], encoded by SEO1.
- H+ [cytoplasm] + nicotinate [cytoplasm] + 43.9553 prot_W0TDU9 [cytoplasm] => H+ [extracellular] + nicotinate [extracellular]. antiport: H+ vs nicotinate [e]<=>[c] (reversible), encoded by SEO1.
- H+ [extracellular] + nicotinate [extracellular] + 80.726 prot_W0TGA8 [cytoplasm] => H+ [cytoplasm] + nicotinate [cytoplasm]. antiport: H+ vs nicotinate [e]<=>[c], encoded by THI73.
- H+ [cytoplasm] + nicotinate [cytoplasm] + 80.726 prot_W0TGA8 [cytoplasm] => H+ [extracellular] + nicotinate [extracellular]. antiport: H+ vs nicotinate [e]<=>[c] (reversible), encoded by THI73.
- H+ [extracellular] + nicotinate [extracellular] + 9.29788 prot_W0T3B6 [cytoplasm] => H+ [cytoplasm] + nicotinate [cytoplasm]. antiport: H+ vs nicotinate [e]<=>[c], encoded by TNA1.
- H+ [cytoplasm] + nicotinate [cytoplasm] + 9.29788 prot_W0T3B6 [cytoplasm] => H+ [extracellular] + nicotinate [extracellular]. antiport: H+ vs nicotinate [e]<=>[c] (reversible), encoded by TNA1.
- H+ [extracellular] + nicotinate [extracellular] + 96.6658 prot_W0T9M2 [cytoplasm] => H+ [cytoplasm] + nicotinate [cytoplasm]. antiport: H+ vs nicotinate [e]<=>[c], encoded by TPO1.
- H+ [cytoplasm] + nicotinate [cytoplasm] + 96.6658 prot_W0T9M2 [cytoplasm] => H+ [extracellular] + nicotinate [extracellular]. antiport: H+ vs nicotinate [e]<=>[c] (reversible), encoded by TPO1.
- H+ [extracellular] + nicotinate [extracellular] + 1512.46 prot_W0T5W3 [cytoplasm] => H+ [cytoplasm] + nicotinate [cytoplasm]. antiport: H+ vs nicotinate [e]<=>[c], encoded by TPO3.
- H+ [cytoplasm] + nicotinate [cytoplasm] + 1512.46 prot_W0T5W3 [cytoplasm] => H+ [extracellular] + nicotinate [extracellular]. antiport: H+ vs nicotinate [e]<=>[c] (reversible), encoded by TPO3.
- H+ [extracellular] + nicotinate [extracellular] + 27.0449 prot_W0T934 [cytoplasm] => H+ [cytoplasm] + nicotinate [cytoplasm]. antiport: H+ vs nicotinate [e]<=>[c], encoded by VBA1.
- H+ [cytoplasm] + nicotinate [cytoplasm] + 27.0449 prot_W0T934 [cytoplasm] => H+ [extracellular] + nicotinate [extracellular]. antiport: H+ vs nicotinate [e]<=>[c] (reversible), encoded by VBA1.
- H+ [extracellular] + nicotinate [extracellular] + 29.8657 prot_W0T5X4 [cytoplasm] => H+ [cytoplasm] + nicotinate [cytoplasm]. antiport: H+ vs nicotinate [e]<=>[c], encoded by YCT1.
- H+ [cytoplasm] + nicotinate [cytoplasm] + 29.8657 prot_W0T5X4 [cytoplasm] => H+ [extracellular] + nicotinate [extracellular]. antiport: H+ vs nicotinate [e]<=>[c] (reversible), encoded by YCT1.
- H+ [extracellular] + nicotinate [extracellular] + 2.81086 prot_W0TAH8 [cytoplasm] => H+ [cytoplasm] + nicotinate [cytoplasm]. antiport: H+ vs nicotinate [e]<=>[c], encoded by YCT1.
- H+ [cytoplasm] + nicotinate [cytoplasm] + 2.81086 prot_W0TAH8 [cytoplasm] => H+ [extracellular] + nicotinate [extracellular]. antiport: H+ vs nicotinate [e]<=>[c] (reversible), encoded by YCT1.
- H+ [extracellular] + nicotinate [extracellular] + 96.7276 prot_W0TAP3 [cytoplasm] => H+ [cytoplasm] + nicotinate [cytoplasm]. antiport: H+ vs nicotinate [e]<=>[c], encoded by fnx1.
- H+ [cytoplasm] + nicotinate [cytoplasm] + 96.7276 prot_W0TAP3 [cytoplasm] => H+ [extracellular] + nicotinate [extracellular]. antiport: H+ vs nicotinate [e]<=>[c] (reversible), encoded by fnx1.
- H+ [extracellular] + nicotinate [extracellular] + 179.706 prot_W0TCQ2 [cytoplasm] => H+ [cytoplasm] + nicotinate [cytoplasm]. antiport: H+ vs nicotinate [e]<=>[c], encoded by fnx1.
- H+ [cytoplasm] + nicotinate [cytoplasm] + 179.706 prot_W0TCQ2 [cytoplasm] => H+ [extracellular] + nicotinate [extracellular]. antiport: H+ vs nicotinate [e]<=>[c] (reversible), encoded by fnx1.
- H+ [extracellular] + nicotinate [extracellular] + 162.214 prot_W0TEB3 [cytoplasm] => H+ [cytoplasm] + nicotinate [cytoplasm]. antiport: H+ vs nicotinate [e]<=>[c], encoded by DAL5.
- H+ [cytoplasm] + nicotinate [cytoplasm] + 162.214 prot_W0TEB3 [cytoplasm] => H+ [extracellular] + nicotinate [extracellular]. antiport: H+ vs nicotinate [e]<=>[c] (reversible), encoded by DAL5.
- H+ [extracellular] + nicotinate [extracellular] + 7.81903 prot_W0T6J6 [cytoplasm] => H+ [cytoplasm] + nicotinate [cytoplasm]. antiport: H+ vs nicotinate [e]<=>[c], encoded by DTR1.
- H+ [cytoplasm] + nicotinate [cytoplasm] + 7.81903 prot_W0T6J6 [cytoplasm] => H+ [extracellular] + nicotinate [extracellular]. antiport: H+ vs nicotinate [e]<=>[c] (reversible), encoded by DTR1.
- H+ [extracellular] + nicotinate [extracellular] + 1.46397 prot_W0T325 [cytoplasm] => H+ [cytoplasm] + nicotinate [cytoplasm]. antiport: H+ vs nicotinate [e]<=>[c], encoded by FEN2.
- H+ [cytoplasm] + nicotinate [cytoplasm] + 1.46397 prot_W0T325 [cytoplasm] => H+ [extracellular] + nicotinate [extracellular]. antiport: H+ vs nicotinate [e]<=>[c] (reversible), encoded by FEN2.
- H+ [extracellular] + nicotinate [extracellular] + 9.01312 prot_W0TB06 [cytoplasm] => H+ [cytoplasm] + nicotinate [cytoplasm]. antiport: H+ vs nicotinate [e]<=>[c], encoded by FEN2.
- H+ [cytoplasm] + nicotinate [cytoplasm] + 9.01312 prot_W0TB06 [cytoplasm] => H+ [extracellular] + nicotinate [extracellular]. antiport: H+ vs nicotinate [e]<=>[c] (reversible), encoded by FEN2.
- H+ [extracellular] + nicotinate [extracellular] + 518.17 prot_W0TFH6 [cytoplasm] => H+ [cytoplasm] + nicotinate [cytoplasm]. antiport: H+ vs nicotinate [e]<=>[c], encoded by HOL1.
- H+ [cytoplasm] + nicotinate [cytoplasm] + 518.17 prot_W0TFH6 [cytoplasm] => H+ [extracellular] + nicotinate [extracellular]. antiport: H+ vs nicotinate [e]<=>[c] (reversible), encoded by HOL1.
- H+ [extracellular] + nicotinate [extracellular] + 17.274 prot_W0T7C2 [cytoplasm] => H+ [cytoplasm] + nicotinate [cytoplasm]. antiport: H+ vs nicotinate [e]<=>[c], encoded by JEN1.
- H+ [cytoplasm] + nicotinate [cytoplasm] + 17.274 prot_W0T7C2 [cytoplasm] => H+ [extracellular] + nicotinate [extracellular]. antiport: H+ vs nicotinate [e]<=>[c] (reversible), encoded by JEN1.
- H+ [extracellular] + nicotinate [extracellular] + 154.992 prot_W0T477 [cytoplasm] => H+ [cytoplasm] + nicotinate [cytoplasm]. antiport: H+ vs nicotinate [e]<=>[c], encoded by KLMA_10009.
- H+ [cytoplasm] + nicotinate [cytoplasm] + 154.992 prot_W0T477 [cytoplasm] => H+ [extracellular] + nicotinate [extracellular]. antiport: H+ vs nicotinate [e]<=>[c] (reversible), encoded by KLMA_10009.
- H+ [extracellular] + nitric oxide [cytoplasm] + 4.33778 prot_W0TGJ9 [cytoplasm] => H+ [cytoplasm] + nitric oxide [extracellular]. antiport: H+ vs nitric oxide [e]<=>[c], encoded by AQR1.
- H+ [cytoplasm] + nitric oxide [extracellular] + 4.33778 prot_W0TGJ9 [cytoplasm] => H+ [extracellular] + nitric oxide [cytoplasm]. antiport: H+ vs nitric oxide [e]<=>[c] (reversible), encoded by AQR1.
- H+ [extracellular] + nitric oxide [cytoplasm] => H+ [cytoplasm] + nitric oxide [extracellular]. antiport: H+ vs nitric oxide [e]<=>[c], encoded by KLMA_30001.
- H+ [cytoplasm] + nitric oxide [extracellular] => H+ [extracellular] + nitric oxide [cytoplasm]. antiport: H+ vs nitric oxide [e]<=>[c] (reversible), encoded by KLMA_30001.
- H+ [extracellular] + nitric oxide [cytoplasm] => H+ [cytoplasm] + nitric oxide [extracellular]. antiport: H+ vs nitric oxide [e]<=>[c], encoded by KLMA_50001.
- H+ [cytoplasm] + nitric oxide [extracellular] => H+ [extracellular] + nitric oxide [cytoplasm]. antiport: H+ vs nitric oxide [e]<=>[c] (reversible), encoded by KLMA_50001.
- H+ [extracellular] + nitric oxide [cytoplasm] + 7.94932 prot_W0TDU6 [cytoplasm] => H+ [cytoplasm] + nitric oxide [extracellular]. antiport: H+ vs nitric oxide [e]<=>[c], encoded by KLMA_50327.
- H+ [cytoplasm] + nitric oxide [extracellular] + 7.94932 prot_W0TDU6 [cytoplasm] => H+ [extracellular] + nitric oxide [cytoplasm]. antiport: H+ vs nitric oxide [e]<=>[c] (reversible), encoded by KLMA_50327.
- H+ [extracellular] + nitric oxide [cytoplasm] + 7.26801 prot_A0A1L7LME2 [cytoplasm] => H+ [cytoplasm] + nitric oxide [extracellular]. antiport: H+ vs nitric oxide [e]<=>[c], encoded by KLMA_60558.
- H+ [cytoplasm] + nitric oxide [extracellular] + 7.26801 prot_A0A1L7LME2 [cytoplasm] => H+ [extracellular] + nitric oxide [cytoplasm]. antiport: H+ vs nitric oxide [e]<=>[c] (reversible), encoded by KLMA_60558.
- H+ [extracellular] + nitric oxide [cytoplasm] + 7.34507 prot_W0TIA2 [cytoplasm] => H+ [cytoplasm] + nitric oxide [extracellular]. antiport: H+ vs nitric oxide [e]<=>[c], encoded by KLMA_70001.
- H+ [cytoplasm] + nitric oxide [extracellular] + 7.34507 prot_W0TIA2 [cytoplasm] => H+ [extracellular] + nitric oxide [cytoplasm]. antiport: H+ vs nitric oxide [e]<=>[c] (reversible), encoded by KLMA_70001.
- H+ [extracellular] + nitric oxide [cytoplasm] + 13.9288 prot_W0TB88 [cytoplasm] => H+ [cytoplasm] + nitric oxide [extracellular]. antiport: H+ vs nitric oxide [e]<=>[c], encoded by QDR3.
- H+ [cytoplasm] + nitric oxide [extracellular] + 13.9288 prot_W0TB88 [cytoplasm] => H+ [extracellular] + nitric oxide [cytoplasm]. antiport: H+ vs nitric oxide [e]<=>[c] (reversible), encoded by QDR3.
- H+ [extracellular] + nitric oxide [cytoplasm] + 5.05912 prot_W0T9S7 [cytoplasm] => H+ [cytoplasm] + nitric oxide [extracellular]. antiport: H+ vs nitric oxide [e]<=>[c], encoded by SIT1.
- H+ [cytoplasm] + nitric oxide [extracellular] + 5.05912 prot_W0T9S7 [cytoplasm] => H+ [extracellular] + nitric oxide [cytoplasm]. antiport: H+ vs nitric oxide [e]<=>[c] (reversible), encoded by SIT1.
- H+ [extracellular] + nitric oxide [cytoplasm] + 11.7646 prot_W0T9M2 [cytoplasm] => H+ [cytoplasm] + nitric oxide [extracellular]. antiport: H+ vs nitric oxide [e]<=>[c], encoded by TPO1.
- H+ [cytoplasm] + nitric oxide [extracellular] + 11.7646 prot_W0T9M2 [cytoplasm] => H+ [extracellular] + nitric oxide [cytoplasm]. antiport: H+ vs nitric oxide [e]<=>[c] (reversible), encoded by TPO1.
- H+ [extracellular] + nitric oxide [cytoplasm] + 15.2873 prot_W0T5W3 [cytoplasm] => H+ [cytoplasm] + nitric oxide [extracellular]. antiport: H+ vs nitric oxide [e]<=>[c], encoded by TPO3.
- H+ [cytoplasm] + nitric oxide [extracellular] + 15.2873 prot_W0T5W3 [cytoplasm] => H+ [extracellular] + nitric oxide [cytoplasm]. antiport: H+ vs nitric oxide [e]<=>[c] (reversible), encoded by TPO3.
- H+ [extracellular] + nitric oxide [cytoplasm] + 7.47903 prot_W0T934 [cytoplasm] => H+ [cytoplasm] + nitric oxide [extracellular]. antiport: H+ vs nitric oxide [e]<=>[c], encoded by VBA1.
- H+ [cytoplasm] + nitric oxide [extracellular] + 7.47903 prot_W0T934 [cytoplasm] => H+ [extracellular] + nitric oxide [cytoplasm]. antiport: H+ vs nitric oxide [e]<=>[c] (reversible), encoded by VBA1.
- H+ [extracellular] + nitric oxide [cytoplasm] + 2.97624 prot_W0T5P5 [cytoplasm] => H+ [cytoplasm] + nitric oxide [extracellular]. antiport: H+ vs nitric oxide [e]<=>[c], encoded by ARN1.
- H+ [cytoplasm] + nitric oxide [extracellular] + 2.97624 prot_W0T5P5 [cytoplasm] => H+ [extracellular] + nitric oxide [cytoplasm]. antiport: H+ vs nitric oxide [e]<=>[c] (reversible), encoded by ARN1.
- H+ [extracellular] + nitric oxide [cytoplasm] + 12.4168 prot_W0TAP3 [cytoplasm] => H+ [cytoplasm] + nitric oxide [extracellular]. antiport: H+ vs nitric oxide [e]<=>[c], encoded by fnx1.
- H+ [cytoplasm] + nitric oxide [extracellular] + 12.4168 prot_W0TAP3 [cytoplasm] => H+ [extracellular] + nitric oxide [cytoplasm]. antiport: H+ vs nitric oxide [e]<=>[c] (reversible), encoded by fnx1.
- H+ [extracellular] + nitric oxide [cytoplasm] + 8.74795 prot_W0TCQ2 [cytoplasm] => H+ [cytoplasm] + nitric oxide [extracellular]. antiport: H+ vs nitric oxide [e]<=>[c], encoded by fnx1.
- H+ [cytoplasm] + nitric oxide [extracellular] + 8.74795 prot_W0TCQ2 [cytoplasm] => H+ [extracellular] + nitric oxide [cytoplasm]. antiport: H+ vs nitric oxide [e]<=>[c] (reversible), encoded by fnx1.
- H+ [extracellular] + nitric oxide [cytoplasm] + 8.09386 prot_W0T2J4 [cytoplasm] => H+ [cytoplasm] + nitric oxide [extracellular]. antiport: H+ vs nitric oxide [e]<=>[c], encoded by ARN2.
- H+ [cytoplasm] + nitric oxide [extracellular] + 8.09386 prot_W0T2J4 [cytoplasm] => H+ [extracellular] + nitric oxide [cytoplasm]. antiport: H+ vs nitric oxide [e]<=>[c] (reversible), encoded by ARN2.
- H+ [extracellular] + nitric oxide [cytoplasm] + 7.99799 prot_W0T243 [cytoplasm] => H+ [cytoplasm] + nitric oxide [extracellular]. antiport: H+ vs nitric oxide [e]<=>[c], encoded by ARN2.
- H+ [cytoplasm] + nitric oxide [extracellular] + 7.99799 prot_W0T243 [cytoplasm] => H+ [extracellular] + nitric oxide [cytoplasm]. antiport: H+ vs nitric oxide [e]<=>[c] (reversible), encoded by ARN2.
- H+ [extracellular] + nitric oxide [cytoplasm] + 5.91922 prot_W0TBB2 [cytoplasm] => H+ [cytoplasm] + nitric oxide [extracellular]. antiport: H+ vs nitric oxide [e]<=>[c], encoded by ARN2.
- H+ [cytoplasm] + nitric oxide [extracellular] + 5.91922 prot_W0TBB2 [cytoplasm] => H+ [extracellular] + nitric oxide [cytoplasm]. antiport: H+ vs nitric oxide [e]<=>[c] (reversible), encoded by ARN2.
- H+ [extracellular] + nitric oxide [cytoplasm] + 6.82702 prot_W0T6J6 [cytoplasm] => H+ [cytoplasm] + nitric oxide [extracellular]. antiport: H+ vs nitric oxide [e]<=>[c], encoded by DTR1.
- H+ [cytoplasm] + nitric oxide [extracellular] + 6.82702 prot_W0T6J6 [cytoplasm] => H+ [extracellular] + nitric oxide [cytoplasm]. antiport: H+ vs nitric oxide [e]<=>[c] (reversible), encoded by DTR1.
- H+ [extracellular] + nitric oxide [cytoplasm] + 16.6746 prot_W0TCW3 [cytoplasm] => H+ [cytoplasm] + nitric oxide [extracellular]. antiport: H+ vs nitric oxide [e]<=>[c], encoded by GEX1.
- H+ [cytoplasm] + nitric oxide [extracellular] + 16.6746 prot_W0TCW3 [cytoplasm] => H+ [extracellular] + nitric oxide [cytoplasm]. antiport: H+ vs nitric oxide [e]<=>[c] (reversible), encoded by GEX1.
- H+ [extracellular] + nitric oxide [cytoplasm] + 12.6707 prot_W0TFH6 [cytoplasm] => H+ [cytoplasm] + nitric oxide [extracellular]. antiport: H+ vs nitric oxide [e]<=>[c], encoded by HOL1.
- H+ [cytoplasm] + nitric oxide [extracellular] + 12.6707 prot_W0TFH6 [cytoplasm] => H+ [extracellular] + nitric oxide [cytoplasm]. antiport: H+ vs nitric oxide [e]<=>[c] (reversible), encoded by HOL1.
- H+ [extracellular] + nitric oxide [cytoplasm] + 7.38869 prot_W0T477 [cytoplasm] => H+ [cytoplasm] + nitric oxide [extracellular]. antiport: H+ vs nitric oxide [e]<=>[c], encoded by KLMA_10009.
- H+ [cytoplasm] + nitric oxide [extracellular] + 7.38869 prot_W0T477 [cytoplasm] => H+ [extracellular] + nitric oxide [cytoplasm]. antiport: H+ vs nitric oxide [e]<=>[c] (reversible), encoded by KLMA_10009.
- H+ [mitochondrion] + O-acetylcarnitine [cytoplasm] + 0.0418162 prot_W0TEY4 [cytoplasm] => H+ [cytoplasm] + O-acetylcarnitine [mitochondrion]. antiport: H+ vs O-acetylcarnitine [c]<=>[m], encoded by AAC.
- H+ [cytoplasm] + O-acetylcarnitine [mitochondrion] + 0.0418162 prot_W0TEY4 [cytoplasm] => H+ [mitochondrion] + O-acetylcarnitine [cytoplasm]. antiport: H+ vs O-acetylcarnitine [c]<=>[m] (reversible), encoded by AAC.
- H+ [mitochondrion] + O-acetylcarnitine [cytoplasm] + 1.03371 prot_W0TJR0 [cytoplasm] => H+ [cytoplasm] + O-acetylcarnitine [mitochondrion]. antiport: H+ vs O-acetylcarnitine [c]<=>[m], encoded by mcfL.
- H+ [cytoplasm] + O-acetylcarnitine [mitochondrion] + 1.03371 prot_W0TJR0 [cytoplasm] => H+ [mitochondrion] + O-acetylcarnitine [cytoplasm]. antiport: H+ vs O-acetylcarnitine [c]<=>[m] (reversible), encoded by mcfL.
- H+ [mitochondrion] + O-acetylcarnitine [cytoplasm] + 7.72903 prot_W0TDX7 [cytoplasm] => H+ [cytoplasm] + O-acetylcarnitine [mitochondrion]. antiport: H+ vs O-acetylcarnitine [c]<=>[m], encoded by FLX1.
- H+ [cytoplasm] + O-acetylcarnitine [mitochondrion] + 7.72903 prot_W0TDX7 [cytoplasm] => H+ [mitochondrion] + O-acetylcarnitine [cytoplasm]. antiport: H+ vs O-acetylcarnitine [c]<=>[m] (reversible), encoded by FLX1.
- H+ [mitochondrion] + O-acetylcarnitine [cytoplasm] + 1.35603 prot_W0TFK6 [cytoplasm] => H+ [cytoplasm] + O-acetylcarnitine [mitochondrion]. antiport: H+ vs O-acetylcarnitine [c]<=>[m], encoded by KLMA_80106.
- H+ [cytoplasm] + O-acetylcarnitine [mitochondrion] + 1.35603 prot_W0TFK6 [cytoplasm] => H+ [mitochondrion] + O-acetylcarnitine [cytoplasm]. antiport: H+ vs O-acetylcarnitine [c]<=>[m] (reversible), encoded by KLMA_80106.
- H+ [mitochondrion] + O-acetylcarnitine [cytoplasm] + 1.81625 prot_W0TCI8 [cytoplasm] => H+ [cytoplasm] + O-acetylcarnitine [mitochondrion]. antiport: H+ vs O-acetylcarnitine [c]<=>[m], encoded by MRS4.
- H+ [cytoplasm] + O-acetylcarnitine [mitochondrion] + 1.81625 prot_W0TCI8 [cytoplasm] => H+ [mitochondrion] + O-acetylcarnitine [cytoplasm]. antiport: H+ vs O-acetylcarnitine [c]<=>[m] (reversible), encoded by MRS4.
- H+ [mitochondrion] + O-acetylcarnitine [cytoplasm] + 0.39352 prot_W0T8M5 [cytoplasm] => H+ [cytoplasm] + O-acetylcarnitine [mitochondrion]. antiport: H+ vs O-acetylcarnitine [c]<=>[m], encoded by OAC1.
- H+ [cytoplasm] + O-acetylcarnitine [mitochondrion] + 0.39352 prot_W0T8M5 [cytoplasm] => H+ [mitochondrion] + O-acetylcarnitine [cytoplasm]. antiport: H+ vs O-acetylcarnitine [c]<=>[m] (reversible), encoded by OAC1.
- H+ [mitochondrion] + O-acetylcarnitine [cytoplasm] + 0.524098 prot_W0T867 [cytoplasm] => H+ [cytoplasm] + O-acetylcarnitine [mitochondrion]. antiport: H+ vs O-acetylcarnitine [c]<=>[m], encoded by ODC2.
- H+ [cytoplasm] + O-acetylcarnitine [mitochondrion] + 0.524098 prot_W0T867 [cytoplasm] => H+ [mitochondrion] + O-acetylcarnitine [cytoplasm]. antiport: H+ vs O-acetylcarnitine [c]<=>[m] (reversible), encoded by ODC2.
- H+ [mitochondrion] + O-acetylcarnitine [cytoplasm] + 5.44203 prot_W0T7B9 [cytoplasm] => H+ [cytoplasm] + O-acetylcarnitine [mitochondrion]. antiport: H+ vs O-acetylcarnitine [c]<=>[m], encoded by PET8.
- H+ [cytoplasm] + O-acetylcarnitine [mitochondrion] + 5.44203 prot_W0T7B9 [cytoplasm] => H+ [mitochondrion] + O-acetylcarnitine [cytoplasm]. antiport: H+ vs O-acetylcarnitine [c]<=>[m] (reversible), encoded by PET8.
- H+ [mitochondrion] + O-acetylcarnitine [cytoplasm] + 0.442593 prot_W0TBR4 [cytoplasm] => H+ [cytoplasm] + O-acetylcarnitine [mitochondrion]. antiport: H+ vs O-acetylcarnitine [c]<=>[m], encoded by TPC1.
- H+ [cytoplasm] + O-acetylcarnitine [mitochondrion] + 0.442593 prot_W0TBR4 [cytoplasm] => H+ [mitochondrion] + O-acetylcarnitine [cytoplasm]. antiport: H+ vs O-acetylcarnitine [c]<=>[m] (reversible), encoded by TPC1.
- H+ [mitochondrion] + O-acetylcarnitine [cytoplasm] + 1.19072 prot_W0TCB2 [cytoplasm] => H+ [cytoplasm] + O-acetylcarnitine [mitochondrion]. antiport: H+ vs O-acetylcarnitine [c]<=>[m], encoded by YIA6.
- H+ [cytoplasm] + O-acetylcarnitine [mitochondrion] + 1.19072 prot_W0TCB2 [cytoplasm] => H+ [mitochondrion] + O-acetylcarnitine [cytoplasm]. antiport: H+ vs O-acetylcarnitine [c]<=>[m] (reversible), encoded by YIA6.
- H+ [extracellular] + oleate [cytoplasm] + 31.5997 prot_W0TAP3 [cytoplasm] => H+ [cytoplasm] + oleate [extracellular]. antiport: H+ vs oleate [e]<=>[c], encoded by fnx1.
- H+ [cytoplasm] + oleate [extracellular] + 31.5997 prot_W0TAP3 [cytoplasm] => H+ [extracellular] + oleate [cytoplasm]. antiport: H+ vs oleate [e]<=>[c] (reversible), encoded by fnx1.
- H+ [extracellular] + oleate [cytoplasm] + 10.5909 prot_W0TCQ2 [cytoplasm] => H+ [cytoplasm] + oleate [extracellular]. antiport: H+ vs oleate [e]<=>[c], encoded by fnx1.
- H+ [cytoplasm] + oleate [extracellular] + 10.5909 prot_W0TCQ2 [cytoplasm] => H+ [extracellular] + oleate [cytoplasm]. antiport: H+ vs oleate [e]<=>[c] (reversible), encoded by fnx1.
- H+ [extracellular] + palmitoleate [cytoplasm] + 12.3247 prot_W0TAP3 [cytoplasm] => H+ [cytoplasm] + palmitoleate [extracellular]. antiport: H+ vs palmitoleate [e]<=>[c], encoded by fnx1.
- H+ [cytoplasm] + palmitoleate [extracellular] + 12.3247 prot_W0TAP3 [cytoplasm] => H+ [extracellular] + palmitoleate [cytoplasm]. antiport: H+ vs palmitoleate [e]<=>[c] (reversible), encoded by fnx1.
- H+ [extracellular] + palmitoleate [cytoplasm] + 3.87983 prot_W0TCQ2 [cytoplasm] => H+ [cytoplasm] + palmitoleate [extracellular]. antiport: H+ vs palmitoleate [e]<=>[c], encoded by fnx1.
- H+ [cytoplasm] + palmitoleate [extracellular] + 3.87983 prot_W0TCQ2 [cytoplasm] => H+ [extracellular] + palmitoleate [cytoplasm]. antiport: H+ vs palmitoleate [e]<=>[c] (reversible), encoded by fnx1.
- H+ [extracellular] + vitamin D2 [cytoplasm] + 55.7404 prot_W0TGJ9 [cytoplasm] => H+ [cytoplasm] + vitamin D2 [extracellular]. antiport: H+ vs vitamin D2 [e]<=>[c], encoded by AQR1.
- H+ [cytoplasm] + vitamin D2 [extracellular] + 55.7404 prot_W0TGJ9 [cytoplasm] => H+ [extracellular] + vitamin D2 [cytoplasm]. antiport: H+ vs vitamin D2 [e]<=>[c] (reversible), encoded by AQR1.
- H+ [extracellular] + vitamin D2 [cytoplasm] => H+ [cytoplasm] + vitamin D2 [extracellular]. antiport: H+ vs vitamin D2 [e]<=>[c], encoded by KLMA_30001.
- H+ [cytoplasm] + vitamin D2 [extracellular] => H+ [extracellular] + vitamin D2 [cytoplasm]. antiport: H+ vs vitamin D2 [e]<=>[c] (reversible), encoded by KLMA_30001.
- H+ [extracellular] + vitamin D2 [cytoplasm] => H+ [cytoplasm] + vitamin D2 [extracellular]. antiport: H+ vs vitamin D2 [e]<=>[c], encoded by KLMA_50001.
- H+ [cytoplasm] + vitamin D2 [extracellular] => H+ [extracellular] + vitamin D2 [cytoplasm]. antiport: H+ vs vitamin D2 [e]<=>[c] (reversible), encoded by KLMA_50001.
- H+ [extracellular] + vitamin D2 [cytoplasm] + 53.8595 prot_W0TDU6 [cytoplasm] => H+ [cytoplasm] + vitamin D2 [extracellular]. antiport: H+ vs vitamin D2 [e]<=>[c], encoded by KLMA_50327.
- H+ [cytoplasm] + vitamin D2 [extracellular] + 53.8595 prot_W0TDU6 [cytoplasm] => H+ [extracellular] + vitamin D2 [cytoplasm]. antiport: H+ vs vitamin D2 [e]<=>[c] (reversible), encoded by KLMA_50327.
- H+ [extracellular] + vitamin D2 [cytoplasm] + 44.9654 prot_A0A1L7LME2 [cytoplasm] => H+ [cytoplasm] + vitamin D2 [extracellular]. antiport: H+ vs vitamin D2 [e]<=>[c], encoded by KLMA_60558.
- H+ [cytoplasm] + vitamin D2 [extracellular] + 44.9654 prot_A0A1L7LME2 [cytoplasm] => H+ [extracellular] + vitamin D2 [cytoplasm]. antiport: H+ vs vitamin D2 [e]<=>[c] (reversible), encoded by KLMA_60558.
- H+ [extracellular] + vitamin D2 [cytoplasm] + 42.5863 prot_W0TIA2 [cytoplasm] => H+ [cytoplasm] + vitamin D2 [extracellular]. antiport: H+ vs vitamin D2 [e]<=>[c], encoded by KLMA_70001.
- H+ [cytoplasm] + vitamin D2 [extracellular] + 42.5863 prot_W0TIA2 [cytoplasm] => H+ [extracellular] + vitamin D2 [cytoplasm]. antiport: H+ vs vitamin D2 [e]<=>[c] (reversible), encoded by KLMA_70001.
- H+ [extracellular] + vitamin D2 [cytoplasm] + 286.707 prot_W0TB88 [cytoplasm] => H+ [cytoplasm] + vitamin D2 [extracellular]. antiport: H+ vs vitamin D2 [e]<=>[c], encoded by QDR3.
- H+ [cytoplasm] + vitamin D2 [extracellular] + 286.707 prot_W0TB88 [cytoplasm] => H+ [extracellular] + vitamin D2 [cytoplasm]. antiport: H+ vs vitamin D2 [e]<=>[c] (reversible), encoded by QDR3.
- H+ [extracellular] + vitamin D2 [cytoplasm] + 49.2887 prot_W0T9S7 [cytoplasm] => H+ [cytoplasm] + vitamin D2 [extracellular]. antiport: H+ vs vitamin D2 [e]<=>[c], encoded by SIT1.
- H+ [cytoplasm] + vitamin D2 [extracellular] + 49.2887 prot_W0T9S7 [cytoplasm] => H+ [extracellular] + vitamin D2 [cytoplasm]. antiport: H+ vs vitamin D2 [e]<=>[c] (reversible), encoded by SIT1.
- H+ [extracellular] + vitamin D2 [cytoplasm] + 69.4738 prot_W0T9M2 [cytoplasm] => H+ [cytoplasm] + vitamin D2 [extracellular]. antiport: H+ vs vitamin D2 [e]<=>[c], encoded by TPO1.
- H+ [cytoplasm] + vitamin D2 [extracellular] + 69.4738 prot_W0T9M2 [cytoplasm] => H+ [extracellular] + vitamin D2 [cytoplasm]. antiport: H+ vs vitamin D2 [e]<=>[c] (reversible), encoded by TPO1.
- H+ [extracellular] + vitamin D2 [cytoplasm] + 1339.6 prot_W0T5W3 [cytoplasm] => H+ [cytoplasm] + vitamin D2 [extracellular]. antiport: H+ vs vitamin D2 [e]<=>[c], encoded by TPO3.
- H+ [cytoplasm] + vitamin D2 [extracellular] + 1339.6 prot_W0T5W3 [cytoplasm] => H+ [extracellular] + vitamin D2 [cytoplasm]. antiport: H+ vs vitamin D2 [e]<=>[c] (reversible), encoded by TPO3.
- H+ [extracellular] + vitamin D2 [cytoplasm] + 28.3242 prot_W0T934 [cytoplasm] => H+ [cytoplasm] + vitamin D2 [extracellular]. antiport: H+ vs vitamin D2 [e]<=>[c], encoded by VBA1.
- H+ [cytoplasm] + vitamin D2 [extracellular] + 28.3242 prot_W0T934 [cytoplasm] => H+ [extracellular] + vitamin D2 [cytoplasm]. antiport: H+ vs vitamin D2 [e]<=>[c] (reversible), encoded by VBA1.
- H+ [extracellular] + vitamin D2 [cytoplasm] + 36.9953 prot_W0T5P5 [cytoplasm] => H+ [cytoplasm] + vitamin D2 [extracellular]. antiport: H+ vs vitamin D2 [e]<=>[c], encoded by ARN1.
- H+ [cytoplasm] + vitamin D2 [extracellular] + 36.9953 prot_W0T5P5 [cytoplasm] => H+ [extracellular] + vitamin D2 [cytoplasm]. antiport: H+ vs vitamin D2 [e]<=>[c] (reversible), encoded by ARN1.
- H+ [extracellular] + vitamin D2 [cytoplasm] + 69.6876 prot_W0TAP3 [cytoplasm] => H+ [cytoplasm] + vitamin D2 [extracellular]. antiport: H+ vs vitamin D2 [e]<=>[c], encoded by fnx1.
- H+ [cytoplasm] + vitamin D2 [extracellular] + 69.6876 prot_W0TAP3 [cytoplasm] => H+ [extracellular] + vitamin D2 [cytoplasm]. antiport: H+ vs vitamin D2 [e]<=>[c] (reversible), encoded by fnx1.
- H+ [extracellular] + vitamin D2 [cytoplasm] + 126.62 prot_W0TCQ2 [cytoplasm] => H+ [cytoplasm] + vitamin D2 [extracellular]. antiport: H+ vs vitamin D2 [e]<=>[c], encoded by fnx1.
- H+ [cytoplasm] + vitamin D2 [extracellular] + 126.62 prot_W0TCQ2 [cytoplasm] => H+ [extracellular] + vitamin D2 [cytoplasm]. antiport: H+ vs vitamin D2 [e]<=>[c] (reversible), encoded by fnx1.
- H+ [extracellular] + vitamin D2 [cytoplasm] + 55.4133 prot_W0T2J4 [cytoplasm] => H+ [cytoplasm] + vitamin D2 [extracellular]. antiport: H+ vs vitamin D2 [e]<=>[c], encoded by ARN2.
- H+ [cytoplasm] + vitamin D2 [extracellular] + 55.4133 prot_W0T2J4 [cytoplasm] => H+ [extracellular] + vitamin D2 [cytoplasm]. antiport: H+ vs vitamin D2 [e]<=>[c] (reversible), encoded by ARN2.
- H+ [extracellular] + vitamin D2 [cytoplasm] + 50.3792 prot_W0T243 [cytoplasm] => H+ [cytoplasm] + vitamin D2 [extracellular]. antiport: H+ vs vitamin D2 [e]<=>[c], encoded by ARN2.
- H+ [cytoplasm] + vitamin D2 [extracellular] + 50.3792 prot_W0T243 [cytoplasm] => H+ [extracellular] + vitamin D2 [cytoplasm]. antiport: H+ vs vitamin D2 [e]<=>[c] (reversible), encoded by ARN2.
- H+ [extracellular] + vitamin D2 [cytoplasm] + 76.2956 prot_W0TBB2 [cytoplasm] => H+ [cytoplasm] + vitamin D2 [extracellular]. antiport: H+ vs vitamin D2 [e]<=>[c], encoded by ARN2.
- H+ [cytoplasm] + vitamin D2 [extracellular] + 76.2956 prot_W0TBB2 [cytoplasm] => H+ [extracellular] + vitamin D2 [cytoplasm]. antiport: H+ vs vitamin D2 [e]<=>[c] (reversible), encoded by ARN2.
- H+ [extracellular] + vitamin D2 [cytoplasm] + 27.5231 prot_W0T6J6 [cytoplasm] => H+ [cytoplasm] + vitamin D2 [extracellular]. antiport: H+ vs vitamin D2 [e]<=>[c], encoded by DTR1.
- H+ [cytoplasm] + vitamin D2 [extracellular] + 27.5231 prot_W0T6J6 [cytoplasm] => H+ [extracellular] + vitamin D2 [cytoplasm]. antiport: H+ vs vitamin D2 [e]<=>[c] (reversible), encoded by DTR1.
- H+ [extracellular] + vitamin D2 [cytoplasm] + 184.917 prot_W0TCW3 [cytoplasm] => H+ [cytoplasm] + vitamin D2 [extracellular]. antiport: H+ vs vitamin D2 [e]<=>[c], encoded by GEX1.
- H+ [cytoplasm] + vitamin D2 [extracellular] + 184.917 prot_W0TCW3 [cytoplasm] => H+ [extracellular] + vitamin D2 [cytoplasm]. antiport: H+ vs vitamin D2 [e]<=>[c] (reversible), encoded by GEX1.
- H+ [extracellular] + vitamin D2 [cytoplasm] + 351.757 prot_W0TFH6 [cytoplasm] => H+ [cytoplasm] + vitamin D2 [extracellular]. antiport: H+ vs vitamin D2 [e]<=>[c], encoded by HOL1.
- H+ [cytoplasm] + vitamin D2 [extracellular] + 351.757 prot_W0TFH6 [cytoplasm] => H+ [extracellular] + vitamin D2 [cytoplasm]. antiport: H+ vs vitamin D2 [e]<=>[c] (reversible), encoded by HOL1.
- H+ [extracellular] + vitamin D2 [cytoplasm] + 149.146 prot_W0T477 [cytoplasm] => H+ [cytoplasm] + vitamin D2 [extracellular]. antiport: H+ vs vitamin D2 [e]<=>[c], encoded by KLMA_10009.
- H+ [cytoplasm] + vitamin D2 [extracellular] + 149.146 prot_W0T477 [cytoplasm] => H+ [extracellular] + vitamin D2 [cytoplasm]. antiport: H+ vs vitamin D2 [e]<=>[c] (reversible), encoded by KLMA_10009.
- ITP [cytoplasm] + IDP [mitochondrion] + 0.554802 prot_W0T867 [cytoplasm] => IDP [cytoplasm] + ITP [mitochondrion]. antiport: IDP vs ITP [c]<=>[e], encoded by ODC2.
- IDP [cytoplasm] + ITP [mitochondrion] + 0.554802 prot_W0T867 [cytoplasm] => ITP [cytoplasm] + IDP [mitochondrion]. antiport: IDP vs ITP [c]<=>[e] (reversible), encoded by ODC2.
- ITP [cytoplasm] + IDP [mitochondrion] + 9.83282 prot_W0T7B9 [cytoplasm] => IDP [cytoplasm] + ITP [mitochondrion]. antiport: IDP vs ITP [c]<=>[e], encoded by PET8.
- IDP [cytoplasm] + ITP [mitochondrion] + 9.83282 prot_W0T7B9 [cytoplasm] => ITP [cytoplasm] + IDP [mitochondrion]. antiport: IDP vs ITP [c]<=>[e] (reversible), encoded by PET8.
- UTP [cytoplasm] + UDP [mitochondrion] + 8.73303 prot_W0TDX7 [cytoplasm] => UDP [cytoplasm] + UTP [mitochondrion]. antiport: UDP vs UTP [m]<=>[c], encoded by FLX1.
- UDP [cytoplasm] + UTP [mitochondrion] + 8.73303 prot_W0TDX7 [cytoplasm] => UTP [cytoplasm] + UDP [mitochondrion]. antiport: UDP vs UTP [m]<=>[c] (reversible), encoded by FLX1.
- UTP [cytoplasm] + UDP [mitochondrion] + 1.59236 prot_W0T8M5 [cytoplasm] => UDP [cytoplasm] + UTP [mitochondrion]. antiport: UDP vs UTP [m]<=>[c], encoded by OAC1.
- UDP [cytoplasm] + UTP [mitochondrion] + 1.59236 prot_W0T8M5 [cytoplasm] => UTP [cytoplasm] + UDP [mitochondrion]. antiport: UDP vs UTP [m]<=>[c] (reversible), encoded by OAC1.
- UTP [cytoplasm] + UDP [mitochondrion] + 6.05043 prot_W0T6L3 [cytoplasm] => UDP [cytoplasm] + UTP [mitochondrion]. antiport: UDP vs UTP [m]<=>[c], encoded by PMP47A.
- UDP [cytoplasm] + UTP [mitochondrion] + 6.05043 prot_W0T6L3 [cytoplasm] => UTP [cytoplasm] + UDP [mitochondrion]. antiport: UDP vs UTP [m]<=>[c] (reversible), encoded by PMP47A.
- UTP [cytoplasm] + UDP [mitochondrion] + 1.50299 prot_W0TCB2 [cytoplasm] => UDP [cytoplasm] + UTP [mitochondrion]. antiport: UDP vs UTP [m]<=>[c], encoded by YIA6.
- UDP [cytoplasm] + UTP [mitochondrion] + 1.50299 prot_W0TCB2 [cytoplasm] => UTP [cytoplasm] + UDP [mitochondrion]. antiport: UDP vs UTP [m]<=>[c] (reversible), encoded by YIA6.
- UTP [cytoplasm] + UDP [mitochondrion] + 0.810555 prot_W0TJR0 [cytoplasm] => UDP [cytoplasm] + UTP [mitochondrion]. antiport: UDP vs UTP [m]<=>[c], encoded by mcfL.
- UDP [cytoplasm] + UTP [mitochondrion] + 0.810555 prot_W0TJR0 [cytoplasm] => UTP [cytoplasm] + UDP [mitochondrion]. antiport: UDP vs UTP [m]<=>[c] (reversible), encoded by mcfL.
- UMP [mitochondrion] + UTP [cytoplasm] + 6.6033 prot_W0TDX7 [cytoplasm] => UMP [cytoplasm] + UTP [mitochondrion]. antiport: UMP vs UTP [m]<=>[c], encoded by FLX1.
- UMP [cytoplasm] + UTP [mitochondrion] + 6.6033 prot_W0TDX7 [cytoplasm] => UMP [mitochondrion] + UTP [cytoplasm]. antiport: UMP vs UTP [m]<=>[c] (reversible), encoded by FLX1.
- UMP [mitochondrion] + UTP [cytoplasm] + 1.38606 prot_W0T8M5 [cytoplasm] => UMP [cytoplasm] + UTP [mitochondrion]. antiport: UMP vs UTP [m]<=>[c], encoded by OAC1.
- UMP [cytoplasm] + UTP [mitochondrion] + 1.38606 prot_W0T8M5 [cytoplasm] => UMP [mitochondrion] + UTP [cytoplasm]. antiport: UMP vs UTP [m]<=>[c] (reversible), encoded by OAC1.
- UMP [mitochondrion] + UTP [cytoplasm] + 3.12893 prot_W0T6L3 [cytoplasm] => UMP [cytoplasm] + UTP [mitochondrion]. antiport: UMP vs UTP [m]<=>[c], encoded by PMP47A.
- UMP [cytoplasm] + UTP [mitochondrion] + 3.12893 prot_W0T6L3 [cytoplasm] => UMP [mitochondrion] + UTP [cytoplasm]. antiport: UMP vs UTP [m]<=>[c] (reversible), encoded by PMP47A.
- UMP [mitochondrion] + UTP [cytoplasm] + 1.46033 prot_W0TCB2 [cytoplasm] => UMP [cytoplasm] + UTP [mitochondrion]. antiport: UMP vs UTP [m]<=>[c], encoded by YIA6.
- UMP [cytoplasm] + UTP [mitochondrion] + 1.46033 prot_W0TCB2 [cytoplasm] => UMP [mitochondrion] + UTP [cytoplasm]. antiport: UMP vs UTP [m]<=>[c] (reversible), encoded by YIA6.
- UMP [mitochondrion] + UTP [cytoplasm] + 0.909808 prot_W0TJR0 [cytoplasm] => UMP [cytoplasm] + UTP [mitochondrion]. antiport: UMP vs UTP [m]<=>[c], encoded by mcfL.
- UMP [cytoplasm] + UTP [mitochondrion] + 0.909808 prot_W0TJR0 [cytoplasm] => UMP [mitochondrion] + UTP [cytoplasm]. antiport: UMP vs UTP [m]<=>[c] (reversible), encoded by mcfL.